# Microbial metabolism in diverse environments - Undibacterium sp. KW1 (part 1 of 2)
KEGG pathway und01120
Organism: Undibacterium sp. KW1 (Prokaryotes > Bacteria > Betaproteobacteria > Undibacterium)
Derived from the reference map by orthology, which does not show that the pathway is active here.
Only part of this genome's gene assignments is listed here.
Class: Pathway map

Pentose phosphate pathway, non-oxidative phase, fructose-6P => ribose-5P (module M00007, complete in this genome)
1. D-Fructose 6-phosphate + D-Glyceraldehyde 3-phosphate <=> D-Erythrose 4-phosphate + D-Xylulose 5-phosphate (R01067, EC 2.2.1.1). Catalysed by transketolase: tktA (UNDKW_1818).
2. D-Erythrose 4-phosphate + D-Fructose 6-phosphate <=> Sedoheptulose 7-phosphate + D-Glyceraldehyde 3-phosphate. Sedoheptulose 7-phosphate + D-Glyceraldehyde 3-phosphate <=> D-Erythrose 4-phosphate + D-Fructose 6-phosphate (R08575, EC 2.2.1.2). Catalysed by transaldolase: tal (UNDKW_1850).
3. Sedoheptulose 7-phosphate + D-Glyceraldehyde 3-phosphate <=> D-Ribose 5-phosphate + D-Xylulose 5-phosphate (R01641, EC 2.2.1.1). Catalysed by transketolase: tktA.
4. D-Xylulose 5-phosphate <=> D-Ribulose 5-phosphate. D-Ribulose 5-phosphate <=> D-Xylulose 5-phosphate (R01529, EC 5.1.3.1). Catalysed by ribulose-phosphate 3-epimerase: rpe (UNDKW_4833).
5. D-Ribulose 5-phosphate <=> D-Ribose 5-phosphate. D-Ribose 5-phosphate <=> D-Ribulose 5-phosphate (R01056, EC 5.3.1.6). Catalysed by ribose 5-phosphate isomerase A: rpiA (UNDKW_2830).

Methylcitrate cycle (module M00982, complete in this genome)
1. Oxaloacetate + Propanoyl-CoA <=> 2-Methylcitrate. 2-Methylcitrate + CoA <=> Propanoyl-CoA + Oxaloacetate + H2O (R00931, EC 2.3.3.5). Catalysed by 2-methylcitrate synthase: prpC (UNDKW_3184).
2. 2-Methylcitrate <=> 2-Methyl-trans-aconitate. 2-Methylcitrate <=> 2-Methyl-trans-aconitate + H2O (R11263, EC 4.2.1.117). Catalysed by 2-methylcitrate dehydratase (2-methyl-trans-aconitate forming): acnM (UNDKW_3182).
3. 2-Methyl-trans-aconitate <=> (Z)-But-2-ene-1,2,3-tricarboxylate. Reaction R11264.
4. (Z)-But-2-ene-1,2,3-tricarboxylate <=> (2S,3R)-3-Hydroxybutane-1,2,3-tricarboxylate. (2S,3R)-3-Hydroxybutane-1,2,3-tricarboxylate <=> (Z)-But-2-ene-1,2,3-tricarboxylate + H2O (R04425, EC 4.2.1.99). Catalysed by aconitate hydratase A / 2-methylisocitrate dehydratase: acnA (UNDKW_2731).
5. (2S,3R)-3-Hydroxybutane-1,2,3-tricarboxylate <=> Succinate. (2S,3R)-3-Hydroxybutane-1,2,3-tricarboxylate <=> Pyruvate + Succinate (R00409, EC 4.1.3.30). Catalysed by isocitrate/methylisocitrate lyase: aceA (UNDKW_2865); methylisocitrate lyase: prpB (UNDKW_3185).
6. Succinate <=> Fumarate. Quinone + Succinate <=> Hydroquinone + Fumarate (R02164, EC 1.3.5.1). Catalysed by succinate dehydrogenase flavoprotein subunit: sdhA (UNDKW_2724); succinate dehydrogenase iron-sulfur subunit: sdhB (UNDKW_2723); succinate dehydrogenase cytochrome b subunit: sdhC (UNDKW_2726); succinate dehydrogenase membrane anchor subunit: sdhD (UNDKW_2725).
7. Fumarate <=> (S)-Malate. (S)-Malate <=> Fumarate + H2O (R01082, EC 4.2.1.2). Catalysed by fumarate hydratase, class I: UNDKW_2355; fumarate hydratase, class II: fumC (UNDKW_4423).
8. (S)-Malate <=> Oxaloacetate. (S)-Malate + NAD+ <=> Oxaloacetate + NADH + H+ (R00342, EC 1.1.1.37). Catalysed by malate dehydrogenase: mdH (UNDKW_2728).

Entner-Doudoroff pathway, glucose-6P => glyceraldehyde-3P + pyruvate (module M00008, complete in this genome)
1. beta-D-Glucose 6-phosphate <=> D-Glucono-1,5-lactone 6-phosphate. beta-D-Glucose 6-phosphate + NADP+ <=> D-Glucono-1,5-lactone 6-phosphate + NADPH + H+ (R02736, EC 1.1.1.363, 1.1.1.49). Catalysed by glucose-6-phosphate 1-dehydrogenase: zwf (UNDKW_3241).
2. D-Glucono-1,5-lactone 6-phosphate <=> 6-Phospho-D-gluconate. D-Glucono-1,5-lactone 6-phosphate + H2O <=> 6-Phospho-D-gluconate (R02035, EC 3.1.1.31). Catalysed by 6-phosphogluconolactonase: pgl (UNDKW_3242).
3. 6-Phospho-D-gluconate <=> 2-Dehydro-3-deoxy-6-phospho-D-gluconate. 6-Phospho-D-gluconate <=> 2-Dehydro-3-deoxy-6-phospho-D-gluconate + H2O (R02036, EC 4.2.1.12). Catalysed by phosphogluconate dehydratase: edd (UNDKW_3240).
4. 2-Dehydro-3-deoxy-6-phospho-D-gluconate <=> D-Glyceraldehyde 3-phosphate + Pyruvate (R05605, EC 4.1.2.14). Catalysed by 2-dehydro-3-deoxyphosphogluconate aldolase / (4S)-4-hydroxy-2-oxoglutarate aldolase: eda (UNDKW_3239).

Assimilatory sulfate reduction, sulfate => H2S (module M00176, complete in this genome)
1. Sulfate <=> Adenylyl sulfate. ATP + Sulfate <=> Diphosphate + Adenylyl sulfate (R00529, EC 2.7.7.4). Catalysed by sulfate adenylyltransferase subunit 1: cysN (UNDKW_2952); sulfate adenylyltransferase subunit 2: cysD (UNDKW_2951).
2. Adenylyl sulfate <=> 3'-Phosphoadenylyl sulfate. ATP + Adenylyl sulfate <=> ADP + 3'-Phosphoadenylyl sulfate (R00509, EC 2.7.1.25). Catalysed by adenylylsulfate kinase: cysC-2 (UNDKW_2678), UNDKW_4891.
3. 3'-Phosphoadenylyl sulfate <=> Sulfite. Thioredoxin + 3'-Phosphoadenylyl sulfate <=> Thioredoxin disulfide + Sulfite + Adenosine 3',5'-bisphosphate (R02021, EC 1.8.4.8). Catalysed by phosphoadenosine phosphosulfate reductase: UNDKW_2950.
4. Sulfite <=> Hydrogen sulfide. Hydrogen sulfide + 3 NADP+ + 3 H2O <=> Sulfite + 3 NADPH + 3 H+ (R00858, EC 1.8.1.2). Catalysed by sulfite reductase (NADPH) flavoprotein alpha-component: UNDKW_0170; sulfite reductase (NADPH) hemoprotein beta-component: cysI (UNDKW_2948).

Assimilatory nitrate reduction, nitrate => ammonia (module M00531, complete in this genome)
1. Nitrate <=> Nitrite. Nitrite + Acceptor + H2O <=> Nitrate + Reduced acceptor (R00798, EC 1.7.99.-). Catalysed by nitrate reductase / nitrite oxidoreductase, alpha subunit: narG (UNDKW_4650); nitrate reductase / nitrite oxidoreductase, beta subunit: narH (UNDKW_4651); nitrate reductase gamma subunit: narI (UNDKW_4653).
2. Nitrite <=> Ammonia. Ammonia + 3 NAD+ + 2 H2O <=> Nitrite + 3 NADH + 3 H+ (R00787, EC 1.7.1.4). Catalysed by nitrite reductase [NAD(P)H] small subunit: UNDKW_1285; nitrite reductase [NAD(P)H] large subunit: UNDKW_1284. Alternatively: Ammonia + 3 NADP+ + 2 H2O <=> Nitrite + 3 NADPH + 3 H+ (R00789, EC 1.7.1.4). Catalysed by nitrite reductase [NAD(P)H] small subunit: UNDKW_1285; nitrite reductase [NAD(P)H] large subunit: UNDKW_1284.

Phosphate acetyltransferase-acetate kinase pathway, acetyl-CoA => acetate (module M00579, complete in this genome)
1. Acetyl-CoA <=> Acetyl phosphate. Acetyl-CoA + Orthophosphate <=> CoA + Acetyl phosphate (R00230, EC 2.3.1.8). Catalysed by phosphate acetyltransferase: UNDKW_3268.
2. Acetyl phosphate <=> Acetate. ATP + Acetate <=> ADP + Acetyl phosphate (R00315, EC 2.7.2.1). Catalysed by acetate kinase: ackA (UNDKW_3267).

Salicylate degradation, salicylate => gentisate (module M00638, complete in this genome)
1. Salicylate <=> 2,5-Dihydroxybenzoate. Salicylate + NADH + Oxygen + H+ <=> 2,5-Dihydroxybenzoate + NAD+ + H2O (R07709, EC 1.14.13.172). Catalysed by naphthalene 1,2-dioxygenase ferredoxin component: ndoA (UNDKW_4639); naphthalene 1,2-dioxygenase ferredoxin reductase component: UNDKW_4644; salicylate 5-hydroxylase large subunit: UNDKW_4641; salicylate 5-hydroxylase small subunit: UNDKW_4640. Alternatively: Salicylate + NADPH + Oxygen + H+ <=> 2,5-Dihydroxybenzoate + NADP+ + H2O (R07710, EC 1.14.13.172). Catalysed by naphthalene 1,2-dioxygenase ferredoxin component: ndoA; naphthalene 1,2-dioxygenase ferredoxin reductase component: UNDKW_4644; salicylate 5-hydroxylase large subunit: UNDKW_4641; salicylate 5-hydroxylase small subunit: UNDKW_4640.

Reductive pentose phosphate cycle (Calvin cycle) (module M00165, partly present)
1. CO2 + D-Ribulose 1,5-bisphosphate <=> 3-Phospho-D-glycerate. Reaction R00024.
2. 3-Phospho-D-glycerate <=> 3-Phospho-D-glyceroyl phosphate. ATP + 3-Phospho-D-glycerate <=> ADP + 3-Phospho-D-glyceroyl phosphate (R01512, EC 2.7.2.3). Catalysed by phosphoglycerate kinase: pgk (UNDKW_3797).
3. 3-Phospho-D-glyceroyl phosphate <=> D-Glyceraldehyde 3-phosphate. D-Glyceraldehyde 3-phosphate + Orthophosphate + NAD+ <=> 3-Phospho-D-glyceroyl phosphate + NADH + H+ (R01061, EC 1.2.1.12). Catalysed by glyceraldehyde 3-phosphate dehydrogenase (phosphorylating): hexC (UNDKW_1820).
4. D-Glyceraldehyde 3-phosphate <=> Glycerone phosphate (R01015, EC 5.3.1.1). Catalysed by triosephosphate isomerase (TIM): tpiA (UNDKW_3021).
5. D-Glyceraldehyde 3-phosphate + Glycerone phosphate <=> D-Fructose 1,6-bisphosphate. D-Fructose 1,6-bisphosphate <=> Glycerone phosphate + D-Glyceraldehyde 3-phosphate (R01068, EC 4.1.2.13). Catalysed by fructose-bisphosphate aldolase, class II: cbbA (UNDKW_3795).
6. D-Fructose 1,6-bisphosphate <=> D-Fructose 6-phosphate. D-Fructose 1,6-bisphosphate + H2O <=> D-Fructose 6-phosphate + Orthophosphate (R00762, EC 3.1.3.11). Catalysed by fructose-1,6-bisphosphatase I: fbp (UNDKW_3250).
7. D-Fructose 6-phosphate + D-Glyceraldehyde 3-phosphate <=> D-Erythrose 4-phosphate + D-Xylulose 5-phosphate. Reaction R01067 (tktA), as in step 1 of module M00007.
8. D-Erythrose 4-phosphate + Glycerone phosphate <=> Sedoheptulose 1,7-bisphosphate. Sedoheptulose 1,7-bisphosphate <=> Glycerone phosphate + D-Erythrose 4-phosphate (R01829, EC 4.1.2.13). Catalysed by fructose-bisphosphate aldolase, class II: cbbA.
9. From the product of step 7: D-Erythrose 4-phosphate + D-Fructose 6-phosphate <=> Sedoheptulose 7-phosphate + D-Glyceraldehyde 3-phosphate. Reaction R08575 (tal), as in step 2 of module M00007.
10. From the product of step 8: Sedoheptulose 1,7-bisphosphate <=> Sedoheptulose 7-phosphate. Reaction R01845.
11. Sedoheptulose 7-phosphate + D-Glyceraldehyde 3-phosphate <=> D-Ribose 5-phosphate + D-Xylulose 5-phosphate. Reaction R01641 (tktA), as in step 3 of module M00007.
12. D-Ribose 5-phosphate <=> D-Ribulose 5-phosphate. Reaction R01056 (rpiA), as in step 5 of module M00007.
13. From the product of step 11: D-Xylulose 5-phosphate <=> D-Ribulose 5-phosphate. Reaction R01529 (rpe), as in step 4 of module M00007.
14. D-Ribulose 5-phosphate <=> D-Ribulose 1,5-bisphosphate. Reaction R01523.

Pentose phosphate pathway (Pentose phosphate cycle) (module M00004, partly present)
1. beta-D-Glucose 6-phosphate <=> D-Glucono-1,5-lactone 6-phosphate. Reaction R02736 (zwf), as in step 1 of module M00008. Alternatively: beta-D-Glucose 6-phosphate + NAD+ <=> D-Glucono-1,5-lactone 6-phosphate + NADH + H+ (R10907, EC 1.1.1.363). Catalysed by glucose-6-phosphate 1-dehydrogenase: zwf.
2. D-Glucono-1,5-lactone 6-phosphate <=> 6-Phospho-D-gluconate. Reaction R02035 (pgl), as in step 2 of module M00008.
3. 6-Phospho-D-gluconate <=> D-Ribulose 5-phosphate. Reaction R01528 or R10221.
4. D-Ribulose 5-phosphate <=> D-Xylulose 5-phosphate. Reaction R01529 (rpe), as in step 4 of module M00007.
5. From the product of step 3: D-Ribulose 5-phosphate <=> D-Ribose 5-phosphate. Reaction R01056 (rpiA), as in step 5 of module M00007.
6. D-Ribose 5-phosphate + D-Xylulose 5-phosphate <=> Sedoheptulose 7-phosphate + D-Glyceraldehyde 3-phosphate. Reaction R01641 (tktA), as in step 3 of module M00007.
7. Sedoheptulose 7-phosphate + D-Glyceraldehyde 3-phosphate <=> D-Erythrose 4-phosphate + D-Fructose 6-phosphate. Reaction R08575 (tal), as in step 2 of module M00007.
8. D-Erythrose 4-phosphate + D-Xylulose 5-phosphate <=> D-Fructose 6-phosphate + D-Glyceraldehyde 3-phosphate. Reaction R01067 (tktA), as in step 1 of module M00007.
9. D-Fructose 6-phosphate <=> alpha-D-Glucose 6-phosphate. alpha-D-Glucose 6-phosphate <=> D-Fructose 6-phosphate (R13199, EC 5.3.1.9). Catalysed by glucose-6-phosphate isomerase: pgi (UNDKW_1012), pgi (UNDKW_3238).
10. alpha-D-Glucose 6-phosphate <=> beta-D-Glucose 6-phosphate (R02739, EC 5.1.3.15, 5.3.1.9). Catalysed by glucose-6-phosphate 1-epimerase: UNDKW_5720; glucose-6-phosphate isomerase: pgi.

Reductive citrate cycle (Arnon-Buchanan cycle) (module M00173, partly present)
1. Acetyl-CoA <=> Pyruvate. Reaction R01196 or R10866.
2. Pyruvate <=> Phosphoenolpyruvate. ATP + Pyruvate + H2O <=> AMP + Phosphoenolpyruvate + Orthophosphate (R00199, EC 2.7.9.2). Catalysed by pyruvate, water dikinase: ppsA (UNDKW_2470).
3. Phosphoenolpyruvate <=> Oxaloacetate. Orthophosphate + Oxaloacetate <=> H2O + Phosphoenolpyruvate + CO2 (R00345, EC 4.1.1.31). Catalysed by phosphoenolpyruvate carboxylase: ppc (UNDKW_3237).
4. Oxaloacetate <=> (S)-Malate. Reaction R00342 (mdH), as in step 8 of module M00982.
5. (S)-Malate <=> Fumarate. Reaction R01082 (UNDKW_2355, fumC), as in step 7 of module M00982.
6. Fumarate <=> Succinate. Reaction R02164 (sdhA, sdhB, sdhC, sdhD), as in step 6 of module M00982.
7. Succinate <=> Succinyl-CoA. ATP + Succinate + CoA <=> ADP + Orthophosphate + Succinyl-CoA (R00405, EC 6.2.1.5). Catalysed by succinyl-CoA synthetase alpha subunit: sucD (UNDKW_0625); succinyl-CoA synthetase beta subunit: sucC (UNDKW_0624).
8. Succinyl-CoA <=> 2-Oxoglutarate. Reaction R01197.
9. 2-Oxoglutarate <=> Isocitrate. Isocitrate + NADP+ <=> 2-Oxoglutarate + CO2 + NADPH + H+ (R00267, EC 1.1.1.42). Catalysed by isocitrate dehydrogenase: icd (UNDKW_1782).
10. Isocitrate <=> cis-Aconitate. Isocitrate <=> cis-Aconitate + H2O (R01900, EC 4.2.1.3). Catalysed by aconitate hydratase: acnA.
11. cis-Aconitate <=> Citrate. Citrate <=> cis-Aconitate + H2O (R01325, EC 4.2.1.3). Catalysed by aconitate hydratase: acnA.
12. Citrate <=> (3S)-Citryl-CoA. Reaction R01322.
13. (3S)-Citryl-CoA <=> Oxaloacetate + Acetyl-CoA. Reaction R00354.

Phenylacetate degradation, phenylaxetate => acetyl-CoA/succinyl-CoA (module M00878, partly present)
1. Phenylacetic acid <=> Phenylacetyl-CoA. ATP + Phenylacetic acid + CoA <=> AMP + Diphosphate + Phenylacetyl-CoA (R02539, EC 6.2.1.30). Catalysed by phenylacetate-CoA ligase: paaK (UNDKW_1918).
2. Phenylacetyl-CoA <=> 2-(1,2-Epoxy-1,2-dihydrophenyl)acetyl-CoA. Phenylacetyl-CoA + Oxygen + NADPH + H+ <=> 2-(1,2-Epoxy-1,2-dihydrophenyl)acetyl-CoA + H2O + NADP+ (R09838, EC 1.14.13.149). Catalysed by ring-1,2-phenylacetyl-CoA epoxidase subunit PaaA: paaA (UNDKW_1911); ring-1,2-phenylacetyl-CoA epoxidase subunit PaaB: paaB (UNDKW_1912); ring-1,2-phenylacetyl-CoA epoxidase subunit PaaC: paaI (UNDKW_1913); ring-1,2-phenylacetyl-CoA epoxidase subunit PaaD: paaD (UNDKW_1914); ring-1,2-phenylacetyl-CoA epoxidase subunit PaaE: paaE (UNDKW_1915).
3. 2-(1,2-Epoxy-1,2-dihydrophenyl)acetyl-CoA <=> 2-Oxepin-2(3H)-ylideneacetyl-CoA (R09837, EC 5.3.3.18). Catalysed by 2-(1,2-epoxy-1,2-dihydrophenyl)acetyl-CoA isomerase: paaG (UNDKW_1916), paaG (UNDKW_3159).
4. 2-Oxepin-2(3H)-ylideneacetyl-CoA <=> 3-Oxo-5,6-dehydrosuberyl-CoA semialdehyde. 2-Oxepin-2(3H)-ylideneacetyl-CoA + H2O <=> 3-Oxo-5,6-dehydrosuberyl-CoA semialdehyde (R09836, EC 3.3.2.12). Catalysed by oxepin-CoA hydrolase / 3-oxo-5,6-dehydrosuberyl-CoA semialdehyde dehydrogenase: paaZ (UNDKW_1921).
5. 3-Oxo-5,6-dehydrosuberyl-CoA semialdehyde <=> 3-Oxo-5,6-dehydrosuberyl-CoA. 3-Oxo-5,6-dehydrosuberyl-CoA semialdehyde + NADP+ + H2O <=> 3-Oxo-5,6-dehydrosuberyl-CoA + NADPH + H+ (R09820, EC 1.2.1.91). Catalysed by oxepin-CoA hydrolase / 3-oxo-5,6-dehydrosuberyl-CoA semialdehyde dehydrogenase: paaZ.
6. 3-Oxo-5,6-dehydrosuberyl-CoA <=> 5-Carboxy-2-pentenoyl-CoA. 3-Oxo-5,6-dehydrosuberyl-CoA + CoA <=> 5-Carboxy-2-pentenoyl-CoA + Acetyl-CoA (R09839, EC 2.3.1.223). Catalysed by 2-(1,2-epoxy-1,2-dihydrophenyl)acetyl-CoA isomerase: paaG.
7. 5-Carboxy-2-pentenoyl-CoA <=> (3S)-3-Hydroxyadipyl-CoA. 5-Carboxy-2-pentenoyl-CoA + H2O <=> (3S)-3-Hydroxyadipyl-CoA (R06942, EC 4.2.1.17). Catalysed by enoyl-CoA hydratase: UNDKW_4830; 3-hydroxyacyl-CoA dehydrogenase / enoyl-CoA hydratase / 3-hydroxybutyryl-CoA epimerase: UNDKW_3163.
8. (3S)-3-Hydroxyadipyl-CoA <=> 3-Oxoadipyl-CoA. (3S)-3-Hydroxyadipyl-CoA + NAD+ <=> 3-Oxoadipyl-CoA + NADH + H+ (R06941, EC 1.1.1.157, 1.1.1.35). Catalysed by 3-hydroxybutyryl-CoA dehydrogenase: paaH (UNDKW_2171); 3-hydroxyacyl-CoA dehydrogenase / enoyl-CoA hydratase / 3-hydroxybutyryl-CoA epimerase: UNDKW_3163.
9. 3-Oxoadipyl-CoA <=> Succinyl-CoA. Succinyl-CoA + Acetyl-CoA <=> CoA + 3-Oxoadipyl-CoA (R00829, EC 2.3.1.16, 2.3.1.174). Catalysed by acetyl-CoA acyltransferase: UNDKW_0743; 3-oxoadipyl-CoA thiolase: UNDKW_1919.

Formaldehyde assimilation, serine pathway (module M00346, partly present)
1. Glycine <=> L-Serine. 5,10-Methylenetetrahydrofolate + Glycine + H2O <=> Tetrahydrofolate + L-Serine (R00945, EC 2.1.2.1). Catalysed by glycine hydroxymethyltransferase: glyA1 (UNDKW_1392).
2. L-Serine <=> Hydroxypyruvate. Reaction R00588.
3. Hydroxypyruvate <=> D-Glycerate. D-Glycerate + NAD+ <=> Hydroxypyruvate + NADH + H+ (R01388, EC 1.1.1.29, 1.1.1.81). Catalysed by glycerate dehydrogenase: UNDKW_4136; glyoxylate/hydroxypyruvate/2-ketogluconate reductase: UNDKW_2834.
4. D-Glycerate <=> 2-Phospho-D-glycerate. D-Glycerate + ATP <=> 2-Phospho-D-glycerate + ADP (R08572, EC 2.7.1.165). Catalysed by glycerate 2-kinase: UNDKW_4137; glycerate 2-kinase: UNDKW_5678.
5. 2-Phospho-D-glycerate <=> Phosphoenolpyruvate. 2-Phospho-D-glycerate <=> Phosphoenolpyruvate + H2O (R00658, EC 4.2.1.11). Catalysed by enolase 1/2/3: eno (UNDKW_2153).
6. Phosphoenolpyruvate <=> Oxaloacetate. Reaction R00345 (ppc), as in step 3 of module M00173.
7. Oxaloacetate <=> (S)-Malate. Reaction R00342 (mdH), as in step 8 of module M00982.
8. (S)-Malate <=> L-Malyl-CoA. Reaction R01256.
9. L-Malyl-CoA <=> Glyoxylate. Reaction R00473.
10. Glyoxylate <=> Glycine. Reaction R00588.

Denitrification, nitrate => nitrogen (module M00529, partly present)
1. Nitrate <=> Nitrite. Reaction R00798 (narG, narH, narI), as in step 1 of module M00531.
2. Nitrite <=> Nitric oxide. Nitric oxide + H2O + Ferricytochrome c <=> Nitrite + Ferrocytochrome c + H+ (R00783, EC 1.7.2.1). Catalysed by nitrite reductase (NO-forming): UNDKW_1426. Alternatively: Nitric oxide + H2O + Oxidized azurin <=> Nitrite + Reduced azurin + H+ (R00785, EC 1.7.2.1). Catalysed by nitrite reductase (NO-forming): UNDKW_1426.
3. Nitric oxide <=> Nitrous oxide. 2 Nitric oxide + 2 Ferrocytochrome c + 2 H+ <=> Nitrous oxide + 2 Ferricytochrome c + H2O (R00294, EC 1.7.2.5). Catalysed by nitric oxide reductase subunit B: UNDKW_1428.
4. Nitrous oxide <=> Nitrogen. Reaction R02804.

Dimethylsulfoniopropionate (DMSP) degradation, demethylation pathway, DMSP => methanethiol (module M00990, partly present)
1. S,S-Dimethyl-beta-propiothetin <=> 3-(Methylthio)propanoate. Reaction R10333.
2. 3-(Methylthio)propanoate <=> 3-(Methylthio)propanoyl-CoA. ATP + 3-(Methylthio)propanoate + CoA <=> AMP + Diphosphate + 3-(Methylthio)propanoyl-CoA (R10820, EC 6.2.1.44). Catalysed by 3-(methylthio)propionyl---CoA ligase: UNDKW_2415.
3. 3-(Methylthio)propanoyl-CoA <=> 3-(Methylthio)acryloyl-CoA. 3-(Methylthio)propanoyl-CoA + Acceptor <=> 3-(Methylthio)acryloyl-CoA + Reduced acceptor (R11130, EC 1.3.99.41). Catalysed by 3-(methylsulfanyl)propanoyl-CoA dehydrogenase: UNDKW_0741, UNDKW_3386.
4. 3-(Methylthio)acryloyl-CoA <=> Methanethiol + Acetaldehyde. Reaction R10936.

Further reactions
- Acetyl-CoA <=> Malonyl-CoA. ATP + Acetyl-CoA + HCO3- <=> ADP + Orthophosphate + Malonyl-CoA (R00742, EC 6.4.1.2). Catalysed by acetyl-CoA carboxylase, biotin carboxylase subunit: accC (UNDKW_4545); acetyl-CoA carboxylase carboxyl transferase subunit alpha: accA (UNDKW_2774); acetyl-CoA carboxylase carboxyl transferase subunit beta: accD (UNDKW_2858); acetyl-CoA carboxylase biotin carboxyl carrier protein: fabE (UNDKW_4546).
- 3-Hydroxypropionyl-CoA <=> Propenoyl-CoA. 3-Hydroxypropionyl-CoA <=> Propenoyl-CoA + H2O (R03045, EC 4.2.1.17). Catalysed by enoyl-CoA hydratase: UNDKW_4830; 3-hydroxyacyl-CoA dehydrogenase / enoyl-CoA hydratase / 3-hydroxybutyryl-CoA epimerase: UNDKW_3163.
- Crotonoyl-CoA <=> (S)-3-Hydroxybutanoyl-CoA. (S)-3-Hydroxybutanoyl-CoA <=> Crotonoyl-CoA + H2O (R03026, EC 4.2.1.17). Catalysed by enoyl-CoA hydratase: UNDKW_4830; 3-hydroxyacyl-CoA dehydrogenase / enoyl-CoA hydratase / 3-hydroxybutyryl-CoA epimerase: UNDKW_3163.
- (S)-3-Hydroxybutanoyl-CoA <=> Acetoacetyl-CoA. (S)-3-Hydroxybutanoyl-CoA + NAD+ <=> Acetoacetyl-CoA + NADH + H+ (R01975, EC 1.1.1.35). Catalysed by 3-hydroxyacyl-CoA dehydrogenase / enoyl-CoA hydratase / 3-hydroxybutyryl-CoA epimerase: UNDKW_3163; 3-hydroxyacyl-CoA dehydrogenase: UNDKW_0742, UNDKW_2422.
- Acetoacetyl-CoA <=> Acetyl-CoA. 2 Acetyl-CoA <=> CoA + Acetoacetyl-CoA (R00238, EC 2.3.1.16, 2.3.1.9). Catalysed by acetyl-CoA C-acetyltransferase: UNDKW_2691, UNDKW_3162, UNDKW_5401, phbA (UNDKW_5748); acetyl-CoA acyltransferase: UNDKW_0743.
- 2-Hydroxymuconate <=> gamma-Oxalocrotonate (R03966, EC 5.3.2.6). Catalysed by 4-oxalocrotonate tautomerase: UNDKW_0600, UNDKW_5368, UNDKW_5494.
- 2-Hydroxy-5-methyl-cis,cis-muconate <=> 2-Oxo-5-methyl-cis-muconate (R05389, EC 5.3.2.6). Catalysed by 4-oxalocrotonate tautomerase: UNDKW_0600, UNDKW_5368, UNDKW_5494.
- Acetoacetyl-CoA <=> (R)-3-Hydroxybutanoyl-CoA. (R)-3-Hydroxybutanoyl-CoA + NADP+ <=> Acetoacetyl-CoA + NADPH + H+ (R01977, EC 1.1.1.36). Catalysed by acetoacetyl-CoA reductase: phbB-1 (UNDKW_2739).
- Oxaloacetate + Acetyl-CoA <=> Citrate. Citrate + CoA <=> Acetyl-CoA + H2O + Oxaloacetate (R00351, EC 2.3.3.1, 2.3.3.5). Catalysed by citrate synthase: gltA (UNDKW_2721), UNDKW_5148; 2-methylcitrate synthase: prpC.
- Isocitrate <=> Oxalosuccinate. Isocitrate + NADP+ <=> Oxalosuccinate + NADPH + H+ (R01899, EC 1.1.1.42). Catalysed by isocitrate dehydrogenase: icd.
- Oxalosuccinate <=> 2-Oxoglutarate. Oxalosuccinate <=> 2-Oxoglutarate + CO2 (R00268, EC 1.1.1.42). Catalysed by isocitrate dehydrogenase: icd.
- 2-Oxoglutarate <=> L-Glutamate. L-Glutamate + NADP+ + H2O <=> 2-Oxoglutarate + Ammonia + NADPH + H+ (R00248, EC 1.4.1.13, 1.4.1.3). Catalysed by glutamate dehydrogenase (NAD(P)+): gdhA (UNDKW_4818); glutamate synthase (NADPH) large chain: gltB (UNDKW_4968); glutamate synthase (NADPH) small chain: gltD (UNDKW_4967).
- 5-Oxopentanoate <=> Glutarate. 5-Oxopentanoate + NAD+ + H2O <=> Glutarate + NADH + H+ (R02401, EC 1.2.1.20). Catalysed by succinate-semialdehyde dehydrogenase / glutarate-semialdehyde dehydrogenase: gabD (UNDKW_0898).
- Glutaryl-CoA <=> Crotonoyl-CoA. Glutaryl-CoA + Electron-transferring flavoprotein <=> Crotonoyl-CoA + Reduced electron-transferring flavoprotein + CO2 (R02488, EC 1.3.8.6). Catalysed by glutaryl-CoA dehydrogenase: gcdH (UNDKW_2172).
- L-Lysine <=> D-Lysine (R00460, EC 5.1.1.10). Catalysed by amino-acid racemase: UNDKW_1536.
- trans-3-Hydroxycinnamate <=> trans-2,3-Dihydroxycinnamate. trans-3-Hydroxycinnamate + Oxygen + NADH + H+ <=> trans-2,3-Dihydroxycinnamate + H2O + NAD+ (R06787, EC 1.14.13.127). Catalysed by 3-(3-hydroxy-phenyl)propionate hydroxylase: UNDKW_5040.
- Acetate <=> Acetyl-CoA. ATP + Acetate + CoA <=> AMP + Diphosphate + Acetyl-CoA (R00235, EC 6.2.1.1). Catalysed by acetyl-CoA synthetase: acsA (UNDKW_2357), UNDKW_2807.
- 10-Formyltetrahydrofolate <=> 5,10-Methenyltetrahydrofolate. 5,10-Methenyltetrahydrofolate + H2O <=> 10-Formyltetrahydrofolate + H+ (R01655, EC 3.5.4.9). Catalysed by methylenetetrahydrofolate dehydrogenase (NADP+) / methenyltetrahydrofolate cyclohydrolase: folD (UNDKW_1317).
- 5,10-Methenyltetrahydrofolate <=> 5,10-Methylenetetrahydrofolate. 5,10-Methylenetetrahydrofolate + NADP+ <=> 5,10-Methenyltetrahydrofolate + NADPH (R01220, EC 1.5.1.5). Catalysed by methylenetetrahydrofolate dehydrogenase (NADP+) / methenyltetrahydrofolate cyclohydrolase: folD.
- 5,10-Methylenetetrahydrofolate <=> 5-Methyltetrahydrofolate. 5-Methyltetrahydrofolate + NAD+ <=> 5,10-Methylenetetrahydrofolate + NADH + H+ (R07168, EC 1.5.1.54). Catalysed by methylenetetrahydrofolate reductase (NADH): metF (UNDKW_0534).
- Naphthalene <=> cis-1,2-Dihydronaphthalene-1,2-diol. Naphthalene + Oxygen + NADH + H+ <=> cis-1,2-Dihydronaphthalene-1,2-diol + NAD+ (R02968, EC 1.14.12.12). Catalysed by naphthalene 1,2-dioxygenase ferredoxin component: ndoA; naphthalene 1,2-dioxygenase ferredoxin reductase component: UNDKW_4644.
- (2R)-3-Sulfolactate <=> 3-Sulfopyruvate. (2R)-3-Sulfolactate + NAD+ <=> 3-Sulfopyruvate + NADH + H+ (R07136, EC 1.1.1.37). Catalysed by malate dehydrogenase: mdH.
- D-Galactonate <=> 2-Dehydro-3-deoxy-D-galactonate. D-Galactonate <=> 2-Dehydro-3-deoxy-D-galactonate + H2O (R03033, EC 4.2.1.6). Catalysed by galactonate dehydratase: dgoD (UNDKW_2608).
- L-Aspartate <=> 4-Phospho-L-aspartate. ATP + L-Aspartate <=> ADP + 4-Phospho-L-aspartate (R00480, EC 2.7.2.4). Catalysed by aspartate kinase: ask (UNDKW_3149), UNDKW_5845.
- 4-Phospho-L-aspartate <=> L-Aspartate 4-semialdehyde. L-Aspartate 4-semialdehyde + Orthophosphate + NADP+ <=> 4-Phospho-L-aspartate + NADPH + H+ (R02291, EC 1.2.1.11). Catalysed by aspartate-semialdehyde dehydrogenase: asd (UNDKW_1958), asd (UNDKW_5418).
- 5-Carboxymethyl-2-hydroxymuconate <=> 5-Carboxy-2-oxohept-3-enedioate (R04379, EC 5.3.3.10). Catalysed by 5-carboxymethyl-2-hydroxymuconate isomerase: hpcD (UNDKW_1160).
- 3-Oxopropanoate <=> Acetyl-CoA. 3-Oxopropanoate + CoA + NAD+ <=> Acetyl-CoA + CO2 + NADH + H+ (R00705, EC 1.2.1.18, 1.2.1.27). Catalysed by malonate-semialdehyde dehydrogenase (acetylating) / methylmalonate-semialdehyde dehydrogenase: mmsA (UNDKW_1263), mmsA (UNDKW_3694), mmsA (UNDKW_5550).
- 3-Oxopropanoate <=> Acetyl-CoA. 3-Oxopropanoate + CoA + NADP+ <=> Acetyl-CoA + CO2 + NADPH + H+ (R00706, EC 1.2.1.18). Catalysed by malonate-semialdehyde dehydrogenase (acetylating) / methylmalonate-semialdehyde dehydrogenase: mmsA.
- D-Fructose 6-phosphate <=> D-Fructose 1,6-bisphosphate. ATP + D-Fructose 6-phosphate <=> ADP + D-Fructose 1,6-bisphosphate (R00756, EC 2.7.1.11). Catalysed by ATP-dependent phosphofructokinase / diphosphate-dependent phosphofructokinase: UNDKW_0387.
- (S)-Malate <=> Pyruvate + CO2. (S)-Malate + NADP+ <=> Pyruvate + CO2 + NADPH + H+ (R00216, EC 1.1.1.40). Catalysed by malate dehydrogenase (oxaloacetate-decarboxylating)(NADP+): maeB (UNDKW_1906).
- Nitrate <=> Nitrite. Nitrate + Hydroquinone <=> Nitrite + Quinone + H2O (R09497, EC 1.7.5.1). Catalysed by nitrate reductase / nitrite oxidoreductase, alpha subunit: narG; nitrate reductase / nitrite oxidoreductase, beta subunit: narH; nitrate reductase gamma subunit: narI.
- Thiosulfate <=> Sulfate. Thiosulfate + 5 H2O + 8 Ferricytochrome c <=> 2 Sulfate + 8 Ferrocytochrome c + 10 H+ (R10151). Catalysed by L-cysteine S-thiosulfotransferase: UNDKW_3599; L-cysteine S-thiosulfotransferase: UNDKW_3598; S-sulfosulfanyl-L-cysteine sulfohydrolase: soxB (UNDKW_3597); sulfane dehydrogenase subunit SoxC: soxC (UNDKW_3603); sulfur-oxidizing protein SoxZ: soxZ (UNDKW_3600); S-disulfanyl-L-cysteine oxidoreductase SoxD: UNDKW_3602.
- Acetaldehyde <=> Acetate. Acetaldehyde + NADP+ + H2O <=> Acetate + NADPH + H+ (R00711, EC 1.2.1.-). Catalysed by aldehyde dehydrogenase: UNDKW_4922.
- Glycolate <=> Glyoxylate. Glycolate + NADP+ <=> Glyoxylate + NADPH + H+ (R00465, EC 1.1.1.79). Catalysed by glyoxylate/hydroxypyruvate/2-ketogluconate reductase: UNDKW_2834.
- Glycolate <=> Glyoxylate. Glycolate + Oxygen <=> Glyoxylate + Hydrogen peroxide (R00475, EC 1.1.3.15). Catalysed by glycolate dehydrogenase FAD-linked subunit: glcD (UNDKW_0914); glycolate dehydrogenase FAD-binding subunit: glcE (UNDKW_0915); glycolate dehydrogenase iron-sulfur subunit: glcF (UNDKW_0916).
- Glycolate <=> Glyoxylate. Glycolate + Acceptor <=> Glyoxylate + Reduced acceptor (R00476, EC 1.1.99.14). Catalysed by glycolate dehydrogenase FAD-linked subunit: glcD; glycolate dehydrogenase FAD-binding subunit: glcE; glycolate dehydrogenase iron-sulfur subunit: glcF.
- Glycolate <=> Glyoxylate. Glycolate + NAD+ <=> Glyoxylate + NADH + H+ (R00717, EC 1.1.1.29). Catalysed by glycerate dehydrogenase: UNDKW_4136.
- Fumarate + Acetoacetate <=> 4-Fumarylacetoacetate. Acetoacetate + Fumarate <=> 4-Fumarylacetoacetate + H2O (R01364, EC 3.7.1.2). Catalysed by fumarylacetoacetase: fahA (UNDKW_0296); fumarylacetoacetate (FAA) hydrolase: UNDKW_3175.
- (S)-Malate <=> Glyoxylate. (S)-Malate + CoA <=> Acetyl-CoA + H2O + Glyoxylate (R00472, EC 2.3.3.9). Catalysed by malate synthase: aceB (UNDKW_3153).
- Pyruvate <=> Phosphoenolpyruvate. ATP + Pyruvate <=> ADP + Phosphoenolpyruvate (R00200, EC 2.7.1.40). Catalysed by pyruvate kinase: pykA (UNDKW_3796), UNDKW_5677.
- Pyruvate <=> Acetyl-CoA. Pyruvate + CoA + NAD+ <=> Acetyl-CoA + CO2 + NADH + H+ (R00209, EC 1.2.1.104). Catalysed by pyruvate dehydrogenase E1 component: aceE (UNDKW_1319); dihydrolipoyl dehydrogenase: lpdA (UNDKW_1321), odhL (UNDKW_2717); pyruvate dehydrogenase E2 component (dihydrolipoyllysine-residue acetyltransferase): phdB (UNDKW_1320).
- Succinate semialdehyde <=> Succinate. Succinate semialdehyde + NAD+ + H2O <=> Succinate + NADH + H+ (R00713, EC 1.2.1.16). Catalysed by succinate-semialdehyde dehydrogenase / glutarate-semialdehyde dehydrogenase: gabD.
- Succinate semialdehyde <=> Succinate. Succinate semialdehyde + NADP+ + H2O <=> Succinate + NADPH + H+ (R00714, EC 1.2.1.16, 1.2.1.79). Catalysed by succinate-semialdehyde dehydrogenase / glutarate-semialdehyde dehydrogenase: gabD.
- (S)-3-Hydroxybutanoyl-CoA <=> Acetoacetyl-CoA. (S)-3-Hydroxybutanoyl-CoA + NADP+ <=> Acetoacetyl-CoA + NADPH + H+ (R01976, EC 1.1.1.157). Catalysed by 3-hydroxybutyryl-CoA dehydrogenase: paaH.
